A KEGG organism pathway
Organism: Halodesulfurarchaeum formicicum HSR6 (Prokaryotes > Archaea > Methanobacteriota > Halodesulfurarchaeum)
Projected from a reference pathway through KEGG orthologs, so not all of it need apply to this organism.

Genes
  secY (HSR6_0339): preprotein translocase subunit SecY [K03076]
  HSR6_0143: preprotein translocase subunit SecD [K03072]
  HSR6_0142: preprotein translocase subunit SecF [K03074]
  HSR6_2115: signal recognition particle protein Srp54 [K03106; EC 3.6.5.4]
  ftsY (HSR6_2112): signal recognition particle-docking protein FtsY [K03110]
  secE (HSR6_1469): preprotein translocase subunit SecE [K07342]
  HSR6_1122: signal recognition particle 19 kDa protein [K03105]
  arsA (HSR6_0842): arsenite-transporting ATPase [K01551; EC 7.3.2.7, 7.3.-.-]
  arsA2 (HSR6_1474): arsenite-transporting ATPase [K01551; EC 7.3.2.7, 7.3.-.-]
  HSR6_0832: twin-arginine translocation protein, TatA/E family subunit [K03116]
  HSR6_2066: preprotein translocase subunit TatC [K03118]
  HSR6_2067: preprotein translocase subunit TatC [K03118]
  lepB (HSR6_0004): signal peptidase I [K13280; EC 3.4.21.89]
  lepB2 (HSR6_0913): signal peptidase I [K13280; EC 3.4.21.89]

Name of this pathway: Protein export - Halodesulfurarchaeum formicicum HSR6
KEGG pathway hhsr03060
Class: Genetic Information Processing > Folding, sorting and degradation
